Cardiolipin Biosynthesis CL(16:0/22:0/22:0/23:0) (SMP0207799)

Organism: Homo sapiens
Category: Metabolite Pathway / Metabolic

Description:
Cardiolipin (CL) is an important component of the inner mitochondrial membrane where it constitutes about 20% of the total lipid composition. It is essential for the optimal function of numerous enzymes that are involved in mitochondrial energy metabolism (Wikipedia). Cardiolipin biosynthesis occurs mainly in the mitochondria, but there also exists an alternative synthesis route for CDP-diacylglycerol that takes place in the endoplasmic reticulum. This second route may supplement this pathway. All membrane-localized enzymes are coloured dark green in the image. First, dihydroxyacetone phosphate (or glycerone phosphate) from glycolysis is used by the cytosolic enzyme glycerol-3-phosphate dehydrogenase [NAD(+)] to synthesize sn-glycerol 3-phosphate. Second, the mitochondrial outer membrane enzyme glycerol-3-phosphate acyltransferase esterifies an acyl-group to the sn-1 position of sn-glycerol 3-phosphate to form 1-acyl-sn-glycerol 3-phosphate (lysophosphatidic acid or LPA). Third, the enzyme 1-acyl-sn-glycerol-3-phosphate acyltransferase converts LPA into phosphatidic acid (PA or 1,2-diacyl-sn-glycerol 3-phosphate) by esterifying an acyl-group to the sn-2 position of the glycerol backbone. PA is then transferred to the inner mitochondrial membrane to continue cardiolipin synthesis. Fourth, magnesium-dependent phosphatidate cytidylyltransferase catalyzes the conversion of PA into CDP-diacylglycerol. Fifth, CDP-diacylglycerol--glycerol-3-phosphate 3-phosphatidyltransferase synthesizes phosphatidylglycerophosphate (PGP). Sixth, phosphatidylglycerophosphatase and protein-tyrosine phosphatase dephosphorylates PGP to form phosphatidylglycerol (PG). Last, cardiolipin synthase catalyzes the synthesis of cardiolipin by transferring a phosphatidyl group from a second CDP-diacylglycerol to PG. It requires a divalent metal cation cofactor.

References:
PMID 16678169, PMID 21173190, PMID 22409430, PMID 18238778, PMID 16460752, PMID 24549054, PMID 7772607, PMID 14702039, PMID 17974005